One subsystem of Path2Models BMID000000141460, a genome-scale metabolic model of Methanobacterium sp. (strain SWAN-1): 3 reactions and 2 genes.
The model assigns no subsystems; reactions are grouped by the KEGG pathway of their KEGG reaction, so a group may be only a fragment of its pathway. Arrows are two-way because the pipeline did not curate directions.

1. L-Valine:2-oxoglutarate aminotransferase, EC 2.6.1.42, 2.6.1.6
   3-methyl-2-oxobutanoate + L-glutamate <-> L-valine zwitterion + 2-oxoglutarate  (intracellular)
   Genes: ilvE [MSWAN_2422] or MetaCyc_GHW8_2477_MONOMER

2. L-Isoleucine:2-oxoglutarate aminotransferase, EC 2.6.1.42, 2.6.1.67
   2-oxoglutarate + L-isoleucine zwitterion <-> (S)-3-methyl-2-oxovalerate + L-glutamate  (intracellular)
   Genes: ilvE [MSWAN_2422] or MetaCyc_GHW8_2477_MONOMER

3. L-Leucine:2-oxoglutarate aminotransferase, EC 2.6.1.42, 2.6.1.6, 2.6.1.67
   4-methyl-2-oxopentanoate + L-glutamate <-> L-leucine zwitterion + 2-oxoglutarate  (intracellular)
   Genes: ilvE [MSWAN_2422] or MetaCyc_GHW8_2477_MONOMER

Genes: ilvE, MetaCyc_GHW8_2477_MONOMER

Subsystem: Glucosinolate biosynthesis